Cardiolipin Biosynthesis CL(12:0/12:0/17:0/i-24:0) (SMP0263471)

Organism: Mus musculus
Category: Metabolite Pathway / Metabolic

Summary
Cardiolipin (CL) is an important component of the inner mitochondrial membrane where it constitutes about 20% of the total lipid composition. It is essential for the optimal function of numerous enzymes that are involved in mitochondrial energy metabolism (Wikipedia). Cardiolipin biosynthesis occurs mainly in the mitochondria, but there also exists an alternative synthesis route for CDP-diacylglycerol that takes place in the endoplasmic reticulum. This second route may supplement this pathway. All membrane-localized enzymes are coloured dark green in the image. First, dihydroxyacetone phosphate (or glycerone phosphate) from glycolysis is used by the cytosolic enzyme glycerol-3-phosphate dehydrogenase [NAD(+)] to synthesize sn-glycerol 3-phosphate. Second, the mitochondrial outer membrane enzyme glycerol-3-phosphate acyltransferase esterifies an acyl-group to the sn-1 position of sn-glycerol 3-phosphate to form 1-acyl-sn-glycerol 3-phosphate (lysophosphatidic acid or LPA). Third, the enzyme 1-acyl-sn-glycerol-3-phosphate acyltransferase converts LPA into phosphatidic acid (PA or 1,2-diacyl-sn-glycerol 3-phosphate) by esterifying an acyl-group to the sn-2 position of the glycerol backbone. PA is then transferred to the inner mitochondrial membrane to continue cardiolipin synthesis. Fourth, magnesium-dependent phosphatidate cytidylyltransferase catalyzes the conversion of PA into CDP-diacylglycerol. Fifth, CDP-diacylglycerol--glycerol-3-phosphate 3-phosphatidyltransferase synthesizes phosphatidylglycerophosphate (PGP). Sixth, phosphatidylglycerophosphatase and protein-tyrosine phosphatase dephosphorylates PGP to form phosphatidylglycerol (PG). Last, cardiolipin synthase catalyzes the synthesis of cardiolipin by transferring a phosphatidyl group from a second CDP-diacylglycerol to PG. It requires a divalent metal cation cofactor.

References
PMID 3027100, PMID 3755721, PMID 3015943, PMID 1721057, PMID 16682971, PMID 16141072